One subsystem of Model Exported from COBRA Toolbox (emilpaulitz/PCM), a genome-scale metabolic model of an organism or community that the file does not name: 4 reactions and 1 gene.

reaction | equation | compartment | EC | gene rule | PMID
2-methyl-4-amino-5-hydroxymethylpyrimidine-diphosphate:2-(2-carboxy-4-methylthiazol-5-yl)ethyl phosphate 2-methyl-4-aminopyrimidine-5-methenyltransferase | 4-Amino-5-hydroxymethyl-2-methylpyrimidine diphosphate + 2-(2-Carboxy-4-methylthiazol-5-yl)ethyl phosphate ⇌ CO2, carbon dioxide + Diphosphate, Pyrophosphate + H+, proton + Thiamin monophosphate | chloroplast | 2.5.1.3 | At1g22940 | -
2-methyl-4-amino-5-hydroxymethylpyrimidine-diphosphate:4-methyl-5-(2-phosphoethyl)-thiazole 2-methyl-4-aminopyridine-5-methenyltransferase | H+, proton + 4-Amino-5-hydroxymethyl-2-methylpyrimidine diphosphate + 4-Methyl-5-(2-phosphooxyethyl)thiazole → Diphosphate, Pyrophosphate + Thiamin monophosphate | chloroplast | 2.5.1.3 | At1g22940 | -
thiamin monophosphate phosphohydrolase | H2O, water + Thiamin monophosphate → Orthophosphate + Thiamine | chloroplast | 3.1.3.1, 3.1.3.100, 3.1.3.2 | - | -
ATP:thiamine diphosphotransferase | Adenosine 5-triphosphate + Thiamine → Adenosine 5-monophosphate + ThPP, Thiamine pyrophosphate + H+, proton | chloroplast | 2.7.6.2 | - | -

Subsystem: MetaCyc:thiamine diphosphate biosynthesis IV (eukaryotes)